AA1 (Toepfer-Lab/C7-maize-syncom): Lysine metabolism
Organism: an organism or community that the file does not name
10 reactions and 8 genes.
The model file names no subsystems; reactions are grouped by the subsystem or pathway that their identifiers have in BiGG, VMH, KEGG or MetaCyc, so a group may be only a fragment of its pathway.

- L 2 Aminoadipate 6 semialdehyde + H2O + NAD+ => L 2 Aminoadipate + 2 H+ + NADH in the cytosol. L-aminoadipate-semialdehyde dehydrogenase (NADH) (EC 1.2.1.31), encoded by WP_079221672.1.
- 2 Oxoadipate + L-Glutamate <=> L 2 Aminoadipate + 2-Oxoglutarate in the cytosol. 2 aminoadipate transaminase (EC 2.6.1.39), encoded by WP_079222255.1.
- 5-Aminopentanoate + 2-Oxoglutarate <=> L-Glutamate + 5-Oxopentanoate in the cytosol. 5-aminopentanoate:2-oxoglutarate aminotransferase (EC 2.6.1.48), no gene assigned.
- H2O + NAD+ + 5-Oxopentanoate <=> Glutarate + 2 H+ + NADH in the cytosol. Glutarate-semialdehyde:NAD+ oxidoreductase (EC 1.2.1.20), encoded by WP_079220430.1.
- ATP + CoA + Glutarate => ADP + Glutaryl-CoA mitochondria + Phosphate in the cytosol. Glutaryl-CoA synthetase (EC 6.2.1.6), encoded by WP_005410793.1.
- S-Glutaryldihydrolipoamide + CoA <=> Dihydrolipoamide + Glutaryl-CoA mitochondria in the cytosol. Glutaryl CoAdihydrolipoamide S succinyltransferase (EC 2.3.1.61), encoded by WP_079222426.1 or WP_079222427.1.
- FAD + Glutaryl-CoA mitochondria + H+ => Crotonoyl-CoA + CO2 + FADH2 in the cytosol. Glutaryl-CoA dehydrogenase (citosol) (EC 1.3.8.6, 1.3.99.7), encoded by WP_079225467.1.
- FAD + H2O + D-Lysine => 6-Amino-2-oxohexanoate + FADH2 + Ammonium in the cytosol. D Amino acid dehydrogenase, encoded by WP_079220488.1.
- D-Lysine + Pyruvate <=> 6-Amino-2-oxohexanoate + D-Alanine in the cytosol. D Lysinepyruvate aminotransferase, no gene assigned.
- 2 Oxoadipate + H+ + Lipoamide => S-Glutaryldihydrolipoamide + CO2 in the cytosol. 2 Oxoadipatelipoamde 2 oxidoreductase decarboxylating and acceptor succinylating (EC 1.2.4.2), encoded by WP_079222427.1.